EMBL GEMs Shuttleworthia satelles DSM 14600: Nucleotide Salvage Pathway
Organism: Shuttleworthia satelles DSM 14600
64 reactions and 26 genes.
The model file names no subsystems; reactions are grouped by the subsystem or pathway that their identifiers have in BiGG, VMH, KEGG or MetaCyc, so a group may be only a fragment of its pathway.

1. Adenylate kinase, EC 2.7.4.3
   AMP + ATP ⇌ 2 ADP  (cytosol)
   Genes: WP_045000402.1

2. Adentylate kinase (GTP), EC 2.7.4.4
   AMP + GTP ⇌ ADP + GDP  (cytosol)
   Genes: WP_045000402.1

3. Adentylate kinase (ITP)
   AMP + ITP ⇌ ADP + IDP  (cytosol)
   Genes: WP_045000402.1

4. Adenosine kinase, EC 2.7.1.74
   Adenosine + ATP → ADP + AMP + H+  (cytosol)
   Genes: WP_045000402.1

5. Cytosine deaminase, EC 3.5.4.1
   Cytosine + H+ + H2O → Ammonium + Uracil  (cytosol)
   Genes: WP_006905875.1

6. Deoxyuridine phosphorylase, EC 2.4.2.4
   Deoxyuridine + Phosphate ⇌ 2-Deoxy-D-ribose 1-phosphate + Uracil  (cytosol)
   Genes: WP_006905573.1

7. Purine-nucleoside phosphorylase (Deoxyadenosine), EC 2.4.2.1
   Deoxyadenosine + Phosphate ⇌ 2-Deoxy-D-ribose 1-phosphate + Adenine  (cytosol)
   Genes: WP_006905573.1

8. Purine-nucleoside phosphorylase (Deoxyguanosine), EC 2.4.2.4
   Deoxyguanosine + Phosphate ⇌ 2-Deoxy-D-ribose 1-phosphate + Guanine  (cytosol)
   Genes: WP_006905573.1

9. Purine-nucleoside phosphorylase (Deoxyinosine), EC 2.4.2.4
   Deoxyinosine + Phosphate ⇌ 2-Deoxy-D-ribose 1-phosphate + Hypoxanthine  (cytosol)
   Genes: WP_006905573.1

10. Hypoxanthine phosphoribosyltransferase (Hypoxanthine), EC 2.4.2.8
   Hypoxanthine + 5-Phospho-alpha-D-ribose 1-diphosphate → IMP + Diphosphate  (cytosol)
   Genes: WP_006906850.1

11. Purine-nucleoside phosphorylase (Inosine), EC 2.4.2.15
   Inosine + Phosphate ⇌ Hypoxanthine + Alpha-D-Ribose 1-phosphate  (cytosol)
   Genes: WP_006905573.1

12. Purine-nucleoside phosphorylase (Adenosine), EC 2.4.2.1
   Adenosine + Phosphate ⇌ Adenine + Alpha-D-Ribose 1-phosphate  (cytosol)
   Genes: WP_006905573.1

13. Adenine phosphoribosyltransferase, EC 2.4.2.8
   Adenine + 5-Phospho-alpha-D-ribose 1-diphosphate → AMP + Diphosphate  (cytosol)
   Genes: WP_006905513.1 or WP_006906850.1

14. Purine-nucleoside phosphorylase (Guanosine), EC 2.4.2.15
   Guanosine + Phosphate ⇌ Guanine + Alpha-D-Ribose 1-phosphate  (cytosol)
   Genes: WP_006905573.1

15. Guanine phosphoribosyltransferase, EC 2.4.2.8
   Guanine + 5-Phospho-alpha-D-ribose 1-diphosphate → GMP + Diphosphate  (cytosol)
   Genes: WP_006905513.1 or WP_006906850.1

16. Guanylate kinase (GMP:ATP), EC 2.7.4.8
   ATP + GMP ⇌ ADP + GDP  (cytosol)
   Genes: WP_006906209.1 or WP_006906567.1

17. Purine-nucleoside phosphorylase (Xanthosine), EC 2.4.2.1
   Phosphate + Xanthosine ⇌ Alpha-D-Ribose 1-phosphate + Xanthine  (cytosol)
   Genes: WP_006905573.1

18. Pyrimidine-nucleoside phosphorylase (uracil), EC 2.4.2.3
   Phosphate + Uridine ⇌ Alpha-D-Ribose 1-phosphate + Uracil  (cytosol)
   Genes: WP_045000540.1

19. Uracil phosphoribosyltransferase, EC 2.4.2.9
   5-Phospho-alpha-D-ribose 1-diphosphate + Uracil → Diphosphate + UMP  (cytosol)
   Genes: WP_044958410.1

20. UMP kinase, EC 2.7.4.4
   ATP + UMP ⇌ ADP + UDP  (cytosol)
   Genes: WP_006906247.1 or WP_006906305.1

21. Xanthine phosphoribosyltransferase, EC 2.4.2.8
   5-Phospho-alpha-D-ribose 1-diphosphate + Xanthine → Diphosphate + Xanthosine 5'-phosphate  (cytosol)
   Genes: WP_006906129.1 or WP_006906850.1

22. Cytidine deaminase, EC 3.5.4.5
   Cytidine + H+ + H2O → Ammonium + Uridine  (cytosol)
   Genes: WP_006907027.1

23. Uridine kinase  ATPUridine, EC 2.7.1.48
   ATP + Uridine → ADP + H+ + UMP  (cytosol)
   Genes: WP_006905553.1

24. Uridine kinase (GTP:Uridine), EC 2.7.1.48
   GTP + Uridine → GDP + H+ + UMP  (cytosol)
   Genes: WP_006905553.1

25. Cytidine kinase (GTP), EC 2.7.1.48
   Cytidine + GTP → CMP + GDP + H+  (cytosol)
   Genes: WP_006905553.1

26. Cytidylate kinase (CMP), EC 2.7.4.25
   ATP + CMP ⇌ ADP + CDP  (cytosol)
   Genes: WP_006906247.1 or WP_006906305.1

27. Ribonucleoside-diphosphate reductase (CDP), EC 1.17.4.1
   CDP + Reduced thioredoxin → DCDP + H2O + Oxidized thioredoxin  (cytosol)
   Genes: WP_006906374.1

28. Cytidylate kinase (dCMP), EC 2.7.4.25
   ATP + DCMP ⇌ ADP + DCDP  (cytosol)
   Genes: WP_006906247.1 or WP_006906305.1

29. Deoxyadenylate kinase, EC 2.7.4.3
   ATP + DAMP ⇌ ADP + DADP  (cytosol)
   Genes: WP_045000402.1 or WP_045001107.1

30. GTP diphosphohydrolase, EC 3.6.1.5
   GTP + 2 H2O → GMP + 2 H+ + 2 Phosphate  (cytosol)
   Genes: WP_006905394.1

31. Nucleoside-diphosphate kinase (ATP:UDP), EC 2.7.4.6
   ATP + UDP ⇌ ADP + UTP  (cytosol)

32. Ribonucleoside triphosphate reductase  UTP, EC 1.17.4.2
   Reduced thioredoxin + UTP → DUTP + H2O + Oxidized thioredoxin  (cytosol)
   Genes: WP_006905166.1

33. DUTP diphosphatase, EC 3.6.1.23
   DUTP + H2O → DUMP + H+ + Diphosphate  (cytosol)
   Genes: WP_006906118.1

34. 5'-nucleotidase (dUMP), EC 3.1.3.89
   DUMP + H2O → Deoxyuridine + Phosphate  (cytosol)
   Genes: WP_006906646.1

35. Deoxyuridine kinase (ATP:Deoxyuridine), EC 2.7.1.21
   ATP + Deoxyuridine → ADP + DUMP + H+  (cytosol)

36. Thymidylate synthase, EC 2.1.1.45
   DUMP + 5,10-Methylenetetrahydrofolate → 7,8-Dihydrofolate + DTMP  (cytosol)
   Genes: WP_006906437.1

37. DTMP kinase, EC 2.7.4.9
   ATP + DTMP ⇌ ADP + DTDP  (cytosol)

38. Nucleoside-diphosphate kinase (ATP:dTDP), EC 2.7.4.6
   ATP + DTDP ⇌ ADP + DTTP  (cytosol)

39. 5'-nucleotidase (dTMP), EC 3.1.3.89
   DTMP + H2O → Phosphate + Thymidine  (cytosol)
   Genes: WP_006906646.1

40. Thymidine kinase (ATP:thymidine), EC 2.7.1.21
   ATP + Thymidine → ADP + DTMP + H+  (cytosol)

41. Uridylate kinase (dUMP), EC 2.7.4.9
   ATP + DUMP ⇌ ADP + DUDP  (cytosol)
   Genes: WP_006906247.1 or WP_006906305.1

42. Nucleoside-diphosphate kinase (ATP:dUDP), EC 2.7.4.6
   ATP + DUDP ⇌ ADP + DUTP  (cytosol)

43. Nicotinate-nucleotide adenylyltransferase, EC 2.7.7.18
   ATP + H+ + Nicotinate D-ribonucleotide ⇌ Deamino-NAD+ + Diphosphate  (cytosol)
   Genes: WP_006906179.1

44. 5'-nucleotidase (dCMP), EC 3.1.3.89
   DCMP + H2O → Deoxycytidine + Phosphate  (cytosol)
   Genes: WP_006906646.1

45. Deoxycytidine deaminase, EC 3.5.4.5
   Deoxycytidine + H+ + H2O → Deoxyuridine + Ammonium  (cytosol)
   Genes: WP_006907027.1

46. 5'-nucleotidase (dAMP), EC 3.1.3.89
   DAMP + H2O → Deoxyadenosine + Phosphate  (cytosol)
   Genes: WP_006906646.1

47. Nucleoside-triphosphatase (ITP), EC 3.6.1.5
   H2O + ITP → H+ + IDP + Phosphate  (cytosol)
   Genes: WP_006905624.1

48. Nucleoside-triphosphatase (GTP), EC 3.6.5.6
   GTP + H2O → GDP + H+ + Phosphate  (cytosol)
   Genes: WP_006905624.1

49. Nucleoside-triphosphatase (CTP), EC 3.6.1.5
   CTP + H2O → CDP + H+ + Phosphate  (cytosol)
   Genes: WP_006905624.1

50. Nucleoside triphosphate pyrophosphorylase (gtp), EC 3.6.1.8
   GTP + H2O → GMP + H+ + Diphosphate  (cytosol)
   Genes: WP_006905148.1 or WP_006905179.1

51. Ribonucleoside-diphosphate reductase (ADP), EC 1.17.4.1
   ADP + Reduced thioredoxin → DADP + H2O + Oxidized thioredoxin  (cytosol)
   Genes: WP_006906374.1

52. Ribonucleoside-diphosphate reductase (GDP), EC 1.17.4.1
   GDP + Reduced thioredoxin → DGDP + H2O + Oxidized thioredoxin  (cytosol)
   Genes: WP_006906374.1

53. Deoxyguanylate kinase (dGMP:ATP), EC 2.7.4.8
   ATP + DGMP ⇌ ADP + DGDP  (cytosol)
   Genes: WP_006906209.1 or WP_006906567.1

54. Ribonucleoside-diphosphate reductase (UDP), EC 1.17.4.1
   Reduced thioredoxin + UDP → DUDP + H2O + Oxidized thioredoxin  (cytosol)
   Genes: WP_006906374.1

55. Ribonucleoside triphosphate reductase  ATP, EC 1.17.4.2
   ATP + Reduced thioredoxin → DATP + H2O + Oxidized thioredoxin  (cytosol)
   Genes: WP_006905166.1

56. DATP amine hydrolysis (spontaneous)
   DATP + H+ + H2O → DITP + Ammonium  (cytosol)
   Genes: none (spontaneous)

57. Nucleoside triphosphate pyrophosphorylase (ditp), EC 3.6.1.66
   DITP + H2O → DIMP + H+ + Diphosphate  (cytosol)

58. 5'-nucleotidase (dIMP)
   DIMP + H2O → Deoxyinosine + Phosphate  (cytosol)
   Genes: WP_006906646.1

59. Ribonucleoside triphosphate reductase  GTP, EC 1.17.4.2
   GTP + Reduced thioredoxin → DGTP + H2O + Oxidized thioredoxin  (cytosol)
   Genes: WP_006905166.1

60. Nucleoside triphosphate pyrophosphorylase (dgtp), EC 3.6.1.19
   DGTP + H2O → DGMP + H+ + Diphosphate  (cytosol)
   Genes: WP_006905148.1 or WP_006905179.1

61. 5'-nucleotidase (dGMP), EC 3.1.3.89
   DGMP + H2O → Deoxyguanosine + Phosphate  (cytosol)
   Genes: WP_006906646.1

62. Nucleoside triphosphate tripolyhydrolase, EC 3.1.5.1
   DGTP + H2O → Deoxyguanosine + Inorganic triphosphate  (cytosol)
   Genes: WP_006905558.1

63. Ribonucleoside triphosphate reductase  CTP, EC 1.17.4.2
   CTP + Reduced thioredoxin → DCTP + H2O + Oxidized thioredoxin  (cytosol)
   Genes: WP_006905166.1

64. Xanthosine hydrolase, EC 3.2.2.1
   H2O + Xanthosine → D-Ribose + Xanthine  (cytosol)